Nucleotide salvage pathway in Bacteroides sp. 20_3
Subsystem of AGORA 1.03 Bacteroides sp. 20_3, a genome-scale metabolic model of Bacteroides sp. 20_3. It holds 3 reactions and 2 genes.

- Guanine + 5-Phospho-alpha-D-ribose 1-diphosphate → GMP + Diphosphate in the cytosol. Guanine Phosphoribosyltransferase (EC 2.4.2.22, 2.4.2.7, 2.4.2.8), encoded by 469591.4.peg.1844.
- Hypoxanthine + 5-Phospho-alpha-D-ribose 1-diphosphate → IMP + Diphosphate in the cytosol. Hypoxanthine Phosphoribosyltransferase (Hypoxanthine) (EC 2.4.2.8), encoded by 469591.4.peg.1844.
- 5-Phospho-alpha-D-ribose 1-diphosphate + uracil → Diphosphate + UMP in the cytosol. uracil phosphoribosyltransferase (EC 2.4.2.9), encoded by 469591.4.peg.2609.